Cardiolipin Biosynthesis CL(18:0/18:1(9Z)/18:1(11Z)/20:4(5Z,8Z,11Z,14Z)) (SMP0093638, PW094659)

Organism: Rattus norvegicus
Category: Metabolite Pathway / Metabolic

Description:
Cardiolipin (CL) is an important component of the inner mitochondrial membrane where it constitutes about 20% of the total lipid composition. It is essential for the optimal function of numerous enzymes that are involved in mitochondrial energy metabolism (Wikipedia). Cardiolipin biosynthesis occurs mainly in the mitochondria, but there also exists an alternative synthesis route for CDP-diacylglycerol that takes place in the endoplasmic reticulum. This second route may supplement this pathway. All membrane-localized enzymes are coloured dark green in the image. First, dihydroxyacetone phosphate (or glycerone phosphate) from glycolysis is used by the cytosolic enzyme glycerol-3-phosphate dehydrogenase [NAD(+)] to synthesize sn-glycerol 3-phosphate. Second, the mitochondrial outer membrane enzyme glycerol-3-phosphate acyltransferase esterifies an acyl-group to the sn-1 position of sn-glycerol 3-phosphate to form 1-acyl-sn-glycerol 3-phosphate (lysophosphatidic acid or LPA). Third, the enzyme 1-acyl-sn-glycerol-3-phosphate acyltransferase converts LPA into phosphatidic acid (PA or 1,2-diacyl-sn-glycerol 3-phosphate) by esterifying an acyl-group to the sn-2 position of the glycerol backbone. PA is then transferred to the inner mitochondrial membrane to continue cardiolipin synthesis. Fourth, magnesium-dependent phosphatidate cytidylyltransferase catalyzes the conversion of PA into CDP-diacylglycerol. Fifth, CDP-diacylglycerol--glycerol-3-phosphate 3-phosphatidyltransferase synthesizes phosphatidylglycerophosphate (PGP). Sixth, phosphatidylglycerophosphatase and protein-tyrosine phosphatase dephosphorylates PGP to form phosphatidylglycerol (PG). Last, cardiolipin synthase catalyzes the synthesis of cardiolipin by transferring a phosphatidyl group from a second CDP-diacylglycerol to PG. It requires a divalent metal cation cofactor.

Proteins:
Phosphatidate cytidylyltransferase (Cds2, G3V8W2); Phosphatidylglycerophosphatase and protein-tyrosine phosphatase 1 (Ptpmt1, G3V7B6); CDP-diacylglycerol--glycerol-3-phosphate 3-phosphatidyltransferase (Pgs1, D4A5W8); Cardiolipin synthase (CMP-forming) (Crls1, Q5U2V5); Glycerol-3-phosphate dehydrogenase [NAD(+)] (Gpd1l, D3ZAP9); Glycerol-3-phosphate acyltransferase 2, mitochondrial (Gpat2, D3ZI76); 1-acylglycerol-3-phosphate O-acyltransferase 1

Metabolites:
CDP-DG(18:0/18:1(9Z)); CDP-DG(18:1(11Z)/20:4(5Z,8Z,11Z,14Z)); CL(18:0/18:1(9Z)/18:1(11Z)/20:4(5Z,8Z,11Z,14Z)); Coenzyme A; Cytidine monophosphate; Cytidine triphosphate; Dihydroxyacetone phosphate; Glycerol 3-phosphate; Hydrogen Ion; LPA(18:0/0:0); NAD; NADH; Oleoyl-CoA; PA(18:0/18:1(9Z)); PG(18:0/18:1(9Z)); PGP(18:0/18:1(9Z)); Phosphate; Pyrophosphate; Stearoyl-CoA; Water

Reactions:
1. NADH + Dihydroxyacetone phosphate + Hydrogen Ion => NAD + Glycerol 3-phosphate; enzyme: Glycerol-3-phosphate dehydrogenase [NAD(+)], cytoplasmic (Gpd1l)
2. Stearoyl-CoA + Glycerol 3-phosphate => Coenzyme A + LPA(18:0/0:0); enzyme: Glycerol-3-phosphate acyltransferase 2, mitochondrial (Gpat2)
3. LPA(18:0/0:0) + Oleoyl-CoA => Coenzyme A + PA(18:0/18:1(9Z)); enzyme: 1-acylglycerol-3-phosphate O-acyltransferase 1
4. Transport: PA(18:0/18:1(9Z)) [Mitochondrial Outer Membrane] => PA(18:0/18:1(9Z)) [Mitochondrial Inner Membrane]
5. Cytidine triphosphate + PA(18:0/18:1(9Z)) => CDP-DG(18:0/18:1(9Z)) + Pyrophosphate; enzyme: Phosphatidate cytidylyltransferase (Cds2); EC 2.7.7.41
6. CDP-DG(18:0/18:1(9Z)) + Glycerol 3-phosphate => Cytidine monophosphate + PGP(18:0/18:1(9Z)); enzyme: CDP-diacylglycerol--glycerol-3-phosphate 3-phosphatidyltransferase (Pgs1); EC 2.7.8.5
7. Water + PGP(18:0/18:1(9Z)) => PG(18:0/18:1(9Z)) + Phosphate; enzyme: Phosphatidylglycerophosphatase and protein-tyrosine phosphatase 1 (Ptpmt1)
8. PG(18:0/18:1(9Z)) + CDP-DG(18:1(11Z)/20:4(5Z,8Z,11Z,14Z)) => Cytidine monophosphate + CL(18:0/18:1(9Z)/18:1(11Z)/20:4(5Z,8Z,11Z,14Z)); enzyme: Cardiolipin synthase (CMP-forming) (Crls1)

Linked pathways:
Glycolysis via Dihydroxyacetone phosphate

References:
PMID 15057822, PMID 22673903, PMID 15489334, PMID 15632090